Phenylalanine metabolism in Lachnoclostridium nov ERR2230132
Subsystem of AGORA2 Lachnoclostridium nov ERR2230132, a genome-scale metabolic model of Lachnoclostridium nov ERR2230132, version 2.01. It holds 10 reactions and 12 genes.
Reactions are grouped by the subsystem they have in other AGORA2 strains.

1. 3-deoxy-D-arabino-heptulosonate 7-phosphate synthetase, EC 4.1.2.15
   D-Erythrose 4-phosphate + H2O + Phosphoenolpyruvate -> 2-Dehydro-3-deoxy-D-arabino-heptonate 7-phosphate + phosphate  (cytoplasm)
   Genes: ERR2230132.contigs.RAST.CDS.2170 and unknown gene and ERR2230132.contigs.RAST.CDS.504
   MetaNetX MNXR1486

2. 3-dehydroquinate synthase, EC 4.2.3.4
   2-Dehydro-3-deoxy-D-arabino-heptonate 7-phosphate -> 3-Dehydroquinate + phosphate  (cytoplasm)
   Genes: ERR2230132.contigs.RAST.CDS.2086
   MetaNetX MNXR1594

3. 3-dehydroquinate dehydratase, irreversible, EC 4.2.1.10
   3-Dehydroquinate -> 3-Dehydroshikimate + H2O  (cytoplasm)
   Genes: ERR2230132.contigs.RAST.CDS.2389
   MetaNetX MNXR55233

4. shikimate dehydrogenase, EC 1.1.1.25
   3-Dehydroshikimate + H+ + NADPH <-> NADP+ + Shikimate  (cytoplasm)
   Genes: ERR2230132.contigs.RAST.CDS.4326
   MetaNetX MNXR55917

5. shikimate kinase, EC 2.7.1.71
   ATP + Shikimate -> ADP + H+ + Shikimate 5-phosphate  (cytoplasm)
   Genes: ERR2230132.contigs.RAST.CDS.4312 or ERR2230132.contigs.RAST.CDS.764
   MetaNetX MNXR4842

6. 3-phosphoshikimate 1-carboxyvinyltransferase, EC 2.5.1.19
   Phosphoenolpyruvate + Shikimate 5-phosphate <-> 5-O-(1-Carboxyvinyl)-3-phosphoshikimate + phosphate  (cytoplasm)
   Genes: ERR2230132.contigs.RAST.CDS.502
   MetaNetX MNXR4464

7. chorismate synthase, EC 4.2.3.5
   5-O-(1-Carboxyvinyl)-3-phosphoshikimate -> chorismate + phosphate  (cytoplasm)
   Genes: ERR2230132.contigs.RAST.CDS.1163
   MetaNetX MNXR1160

8. L-arogenate:2-oxoglutarate aminotransferase, EC 2.6.1.57
   L-Arogenate + Oxaloacetate <-> L-aspartate + Prephenate  (cytoplasm)
   Genes: ERR2230132.contigs.RAST.CDS.3576
   MetaNetX MNXR8691

9. prephenate dehydratase, EC 4.2.1.51
   H+ + Prephenate -> CO2 + H2O + keto-phenylpyruvate  (cytoplasm)
   Genes: ERR2230132.contigs.RAST.CDS.1630
   MetaNetX MNXR4404

10. Phenylalanine Transaminase, EC 2.6.1.1, 2.6.1.42, 2.6.1.5, 2.6.1.57, 2.6.1.58, 2.6.1.9
   2-Oxoglutarate + L-phenylalanine <-> L-glutamate + keto-phenylpyruvate  (cytoplasm)
   Genes: ERR2230132.contigs.RAST.CDS.3576 or (unknown gene and ERR2230132.contigs.RAST.CDS.3577)
   Rhea 25155; KEGG R00694; MetaNetX MNXR102631